KBase model GCF_000012245.1: Streptomycin biosynthesis
Organism: Pseudomonas syringae pv. syringae B728a
7 reactions and 11 genes.
The model file names no subsystems; reactions are grouped by the subsystem or pathway that their identifiers have in BiGG, VMH, KEGG or MetaCyc, so a group may be only a fragment of its pathway.

- Glucose-1-phosphate + TTP <=> PPi + dTDPglucose in the cytosol. dTTP:alpha-D-glucose-1-phosphate thymidylyltransferase (EC 2.7.7.24), encoded by Psyr_0924.
- dTDPglucose => H2O + dTDP-4-oxo-6-deoxy-D-glucose in the cytosol. dTDPglucose 4,6-hydro-lyase (EC 4.2.1.46), encoded by Psyr_0926 and Psyr_4935.
- dTDP-4-oxo-6-deoxy-D-glucose <=> dTDP-4-oxo-L-rhamnose in the cytosol. dTDP-4-dehydro-6-deoxy-D-glucose 3,5-epimerase (EC 5.1.3.13), encoded by Psyr_4936.
- NADP + dTDP-rhamnose <=> NADPH + H+ + dTDP-4-oxo-L-rhamnose in the cytosol. dTDP-6-deoxy-L-mannose:NADP+ 4-oxidoreductase (EC 1.1.1.133), encoded by Psyr_4476 and Psyr_0925.
- H2O + Inositol 3-phosphate => Phosphate + L-Inositol in the cytosol. 1D-myo-Inositol 3-phosphate phosphohydrolase (EC 3.1.3.25), encoded by Psyr_4507 and Psyr_1233.
- NAD + L-Inositol <=> NADH + H+ + 2-Inosose in the cytosol. myo-Inositol:NAD+ 2-oxidoreductase (EC 1.1.1.18), encoded by Psyr_3266 and Psyr_2455.
- ATP + D-Glucose <=> ADP + H+ + D-glucose-6-phosphate in the cytosol. ATP:D-glucose 6-phosphotransferase (EC 2.7.1.1, 2.7.1.2), encoded by Psyr_1110.

Genes: Psyr_4936, Psyr_0926, Psyr_4935, Psyr_3266, Psyr_2455, Psyr_0924, Psyr_4507, Psyr_1233, Psyr_1110, Psyr_4476, Psyr_0925